Achromobacter xylosoxidans GCA_001558915.2 (cristalzucsd/Achromobacter_xylosoxidans): Murein Biosynthesis
Organism: Achromobacter xylosoxidans
14 reactions and 11 genes.
The model file names no subsystems; reactions are grouped by the subsystem or pathway that their identifiers have in BiGG, VMH, KEGG or MetaCyc, so a group may be only a fragment of its pathway.

1. Murein polymerizing transglycosylase (MPTG)
   2 Undecaprenyl-diphospho-N-acetylmuramoyl-(N-acetylglucosamine)-L-ala-D-glu-meso-2,6-diaminopimeloyl-D-ala-D-ala [cytoplasm] => 2 H+ [cytoplasm] + Two linked disacharide pentapeptide murein units (uncrosslinked, middle of chain) [periplasm] + 2 Undecaprenyl diphosphate [cytoplasm]
   Genes: (G_AVC42410__46__1 and G_AMG43759__46__1) or (G_AMG47295__46__1 and G_AVC42410__46__1) or (G_AMG44341__46__1 and G_AVC42410__46__1)

2. Murein polymerizing transglycosylase 2 (three linked units) (MPTG2)
   Two linked disacharide pentapeptide murein units (uncrosslinked, middle of chain) [periplasm] + Undecaprenyl-diphospho-N-acetylmuramoyl-(N-acetylglucosamine)-L-ala-D-glu-meso-2,6-diaminopimeloyl-D-ala-D-ala [cytoplasm] => H+ [cytoplasm] + Undecaprenyl diphosphate [cytoplasm] + Three linked disacharide pentapeptide murein units (uncrosslinked, middle of chain) [periplasm]
   Genes: (G_AVC42410__46__1 and G_AMG43759__46__1) or (G_AMG47295__46__1 and G_AVC42410__46__1) or (G_AMG44341__46__1 and G_AVC42410__46__1)

3. Murein crosslinking transpeptidase 1A:(A2pm->D-ala) (periplasm) (MCTP2App)
   Three linked disacharide pentapeptide murein units (uncrosslinked, middle of chain) => Three disacharide linked murein units (pentapeptide crosslinked tetrapeptide (A2pm->D-ala) tetrapeptide corsslinked tetrapeptide (A2pm->D-ala)) (middle of chain) + 2 D-Alanine  (periplasm)
   Genes: (G_AMG44471__46__1 and G_AMG43594__46__1 and G_AMG47295__46__1) or (G_AMG44471__46__1 and G_AMG43594__46__1 and G_AMG44341__46__1)

4. Murein D,D-carboxypeptidase (murein5px4px4p) (periplasm) (MDDCP2pp), EC 3.4.16.4
   H2O + Three disacharide linked murein units (pentapeptide crosslinked tetrapeptide (A2pm->D-ala) tetrapeptide corsslinked tetrapeptide (A2pm->D-ala)) (middle of chain) => D-Alanine + Three disacharide linked murein units (tetrapeptide crosslinked tetrapeptide (A2pm->D-ala) & tetrapeptide corsslinked tetrapeptide (A2pm->D-ala)) (middle of chain)  (periplasm)
   Genes: G_AMG48050__46__2 or G_AMG45223__46__1 or G_AMG45223__46__1 or G_AMG44471__46__1 or G_AMG47935__46__2

5. Murein D,D-carboxypeptidase (murein5p5p) (periplasm) (MDDCP3pp), EC 3.4.16.4
   Two linked disacharide pentapeptide murein units (uncrosslinked, middle of chain) + H2O => Two linked disacharide pentapeptide and tetrapeptide murein units (uncrosslinked, middle of chain) + D-Alanine  (periplasm)
   Genes: G_AMG48050__46__2 or G_AMG45223__46__1 or G_AMG45223__46__1 or G_AMG44471__46__1 or G_AMG47935__46__2

6. Murein D,D-carboxypeptidase (murein5p4p) (periplasm) (MDDCP4pp), EC 3.4.16.4
   H2O + Two linked disacharide pentapeptide and tetrapeptide murein units (uncrosslinked, middle of chain) => Two linked disacharide tetrapeptide murein units (uncrosslinked, middle of chain) + D-Alanine  (periplasm)
   Genes: G_AMG48050__46__2 or G_AMG45223__46__1 or G_AMG45223__46__1 or G_AMG44471__46__1 or G_AMG47935__46__2

7. Murein L,D-carboxypeptidase (murein4p4p) (periplasm) (MLDCP1Bpp), EC 3.4.17.13
   H2O + Two linked disacharide tetrapeptide murein units (uncrosslinked, middle of chain) => D-Alanine + Two linked disacharide tetrapeptide and tripeptide murein units (uncrosslinked, middle of chain)  (periplasm)
   Genes: G_AMG48162__46__2 or G_AMG46571__46__1

8. Murein L,D-carboxypeptidase (murein4p3p) (periplasm) (MLDCP2Bpp), EC 3.4.17.13
   H2O + Two linked disacharide tetrapeptide and tripeptide murein units (uncrosslinked, middle of chain) => Two linked disacharide tripeptide murein units (uncrosslinked, middle of chain) + D-Alanine  (periplasm)
   Genes: G_AMG48162__46__2 or G_AMG46571__46__1

9. Murein L,D-carboxypeptidase (murein5p5p) (periplasm) (MLDCP2App), EC 3.4.17.13
   Two linked disacharide pentapeptide murein units (uncrosslinked, middle of chain) + H2O => D-Alanyl-D-alanine + Two linked disacharide pentapeptide and tripeptide murein units (uncrosslinked, middle of chain)  (periplasm)
   Genes: G_AMG48162__46__2 or G_AMG46571__46__1

10. Murein D,D-carboxypeptidase (murein5p3p) (periplasm) (MDDCP5pp), EC 3.4.16.4
   H2O + Two linked disacharide pentapeptide and tripeptide murein units (uncrosslinked, middle of chain) => D-Alanine + Two linked disacharide tetrapeptide and tripeptide murein units (uncrosslinked, middle of chain)  (periplasm)
   Genes: G_AMG48050__46__2 or G_AMG45223__46__1 or G_AMG45223__46__1 or G_AMG44471__46__1 or G_AMG47935__46__2

11. Murein crosslinking transpeptidase 1A:(A2pm->D-ala) (periplasm) (MCTP1App)
   Two linked disacharide pentapeptide murein units (uncrosslinked, middle of chain) => Two disacharide linked murein units, pentapeptide crosslinked tetrapeptide (A2pm->D-ala) (middle of chain) + D-Alanine  (periplasm)
   Genes: (G_AMG44471__46__1 and G_AMG43594__46__1 and G_AMG47295__46__1) or (G_AMG44471__46__1 and G_AMG43594__46__1 and G_AMG44341__46__1)

12. Murein D,D-carboxypeptidase (murein5px4p) (periplasm) (MDDCP1pp), EC 3.4.16.4
   H2O + Two disacharide linked murein units, pentapeptide crosslinked tetrapeptide (A2pm->D-ala) (middle of chain) => Two disacharide linked murein units, tetrapeptide corsslinked tetrapeptide (A2pm->D-ala) (middle of chain) + D-Alanine  (periplasm)
   Genes: G_AMG48050__46__2 or G_AMG47935__46__2 or G_AMG45223__46__1 or G_AMG48050__46__2 or G_AMG47935__46__2 or G_AMG48050__46__2 or G_AMG47935__46__2

13. Murein L,D-carboxypeptidase (murein5px4p) (periplasm) (MLDCP1App), EC 3.4.17.13
   H2O + Two disacharide linked murein units, pentapeptide crosslinked tetrapeptide (A2pm->D-ala) (middle of chain) => Two disacharide linked murein units, tripeptide crosslinked tetrapeptide (A2pm->D-ala) (middle of chain) + D-Alanyl-D-alanine  (periplasm)
   Genes: G_AMG48162__46__2 or G_AMG46571__46__1

14. Murein L,D-carboxypeptidase (murein5px3p) (periplasm) (MLDCP3App), EC 3.4.17.13
   H2O + Two disacharide linked murein units, pentapeptide corsslinked tripeptide (A2pm->A2pm) (middle of chain) => D-Alanyl-D-alanine + Two disacharide linked murein units, tripeptide crosslinked tripeptide (A2pm->A2pm) (middle of chain)  (periplasm)
   Genes: G_AMG48162__46__2 or G_AMG46571__46__1